Cardiolipin Biosynthesis CL(13:0/i-13:0/i-19:0/a-25:0) (PW273545)

Organism: Mus musculus
Category: Metabolic
Propagated by homology from PW199045

Reactions among these elements:
1. Dihydroxyacetone phosphate + NADH => Glycerol 3-phosphate + NAD; enzyme: Glycerol-3-phosphate dehydrogenase [NAD(+)], cytoplasmic (Gpd1)

Proteins:
Glycerol-3-phosphate dehydrogenase [NAD(+)], cytoplasmic (Gpd1, P13707); Glycerol-3-phosphate dehydrogenase [NAD(+)], cytoplasmic (Gpd1, Q5DTS5); 1-Acyl-sn-glycerol-3-phosphate acyltransferase epsilon (Agpat5, Q9D1E8); 1-acyl-sn-glycerol-3-phosphate acyltransferase epsilon (Agpat5, Q8CGN6); Phosphatidate cytidylyltransferase 2 (Cds2, Q99L43); Phosphatidate cytidylyltransferase 2 (Cds2, Q6NSU1); CDP-diacylglycerol--glycerol-3-phosphate 3-phosphatidyltransferase, mitochondrial (Pgs1, Q8BHF7); CDP-diacylglycerol--glycerol-3-phosphate 3-phosphatidyltransferase, mitochondrial (Pgs1, Q8R4R7); Phosphatidylglycerophosphatase and protein-tyrosine phosphatase 1 (Ptpmt1, Q66GT5); Phosphatidylglycerophosphatase and protein-tyrosine phosphatase 1 (Ptpmt1, Q9D622); Glycerol-3-phosphate acyltransferase; Cardiolipin synthase

Genes in the diagram:
Gpam, Crls1

Metabolites:
CDP-DG(i-19:0/a-25:0); Coenzyme A; Cytidine monophosphate; Cytidine triphosphate; Dihydroxyacetone phosphate; Glycerol 3-phosphate; Hydrogen Ion; Isotridecanoyl-CoA; NAD; NADH; PG(16:0/16:0); Phosphate; Pyrophosphate; Tridecanoyl-CoA; Water

Description:
Cardiolipin (CL) is an important component of the inner mitochondrial membrane where it constitutes about 20% of the total lipid composition. It is essential for the optimal function of numerous enzymes that are involved in mitochondrial energy metabolism (Wikipedia). Cardiolipin biosynthesis occurs mainly in the mitochondria, but there also exists an alternative synthesis route for CDP-diacylglycerol that takes place in the endoplasmic reticulum. This second route may supplement this pathway. All membrane-localized enzymes are coloured dark green in the image. First, dihydroxyacetone phosphate (or glycerone phosphate) from glycolysis is used by the cytosolic enzyme glycerol-3-phosphate dehydrogenase [NAD(+)] to synthesize sn-glycerol 3-phosphate. Second, the mitochondrial outer membrane enzyme glycerol-3-phosphate acyltransferase esterifies an acyl-group to the sn-1 position of sn-glycerol 3-phosphate to form 1-acyl-sn-glycerol 3-phosphate (lysophosphatidic acid or LPA). Third, the enzyme 1-acyl-sn-glycerol-3-phosphate acyltransferase converts LPA into phosphatidic acid (PA or 1,2-diacyl-sn-glycerol 3-phosphate) by esterifying an acyl-group to the sn-2 position of the glycerol backbone. PA is then transferred to the inner mitochondrial membrane to continue cardiolipin synthesis. Fourth, magnesium-dependent phosphatidate cytidylyltransferase catalyzes the conversion of PA into CDP-diacylglycerol. Fifth, CDP-diacylglycerol--glycerol-3-phosphate 3-phosphatidyltransferase synthesizes phosphatidylglycerophosphate (PGP). Sixth, phosphatidylglycerophosphatase and protein-tyrosine phosphatase dephosphorylates PGP to form phosphatidylglycerol (PG). Last, cardiolipin synthase catalyzes the synthesis of cardiolipin by transferring a phosphatidyl group from a second CDP-diacylglycerol to PG. It requires a divalent metal cation cofactor.